One subsystem of SRR9206269.asm1 (Gibbons-Lab/2021_microbiome_course_data), a genome-scale metabolic model of an organism or community that the file does not name: 4 reactions and 3 genes.
The model file names no subsystems; reactions are grouped by the subsystem or pathway that their identifiers have in BiGG, VMH, KEGG or MetaCyc, so a group may be only a fragment of its pathway.

1. CT6PT
   CTP + D-Tagatose 6-phosphate => CDP + H+ + D-Tagatose 1,6-biphosphate  (cytosol)
   Genes: k141_70_85

2. Aldose 1-epimerase (galactose), EC 5.1.3.3
   Beta D-Galactose => D-Galactose  (cytosol)
   Genes: k141_46_22

3. Raffinose galactohydrolase, EC 3.2.1.22
   H2O + Raffinose => D-Galactose + Sucrose  (cytosol)
   Genes: k141_48_41

4. UT6PT
   D-Tagatose 6-phosphate + UTP => H+ + D-Tagatose 1,6-biphosphate + UDP  (cytosol)
   Genes: k141_70_85

Genes: k141_70_85, k141_46_22, k141_48_41

Subsystem: Galactose metabolism